GCA_001077535.2 (dienerlab/2026_strain_course): 1,4-dimethylbenzene degradation to 4-methylbenzoate
Organism: an organism or community that the file does not name
9 reactions and 6 genes.

1. 4-hydroxybenzaldehyde:NAD+ oxidoreductase, EC 1.2.1.28
   H2O + NAD + p-Hydroxybenzaldehyde <=> 2 H+ + NADH + 4-Hydroxybenzoate  (cytosol)
   Genes: CP011968_1_2153 or CP011968_1_621

2. Benzaldehyde:NAD+ oxidoreductase, EC 1.2.1.28
   H2O + NAD + Benzaldehyde <=> 2 H+ + NADH + Benzoate  (cytosol)
   Genes: CP011968_1_2153 or CP011968_1_621

3. Phenylethylalcohol:NAD+ oxidoreductase, EC 1.1.1.1
   NAD + 2-phenylethanol <=> H+ + NADH + alpha-Tolualdehyde  (cytosol)
   Genes: CP011968_1_1844 or CP011968_1_2867 or CP011968_1_2907 or CP011968_1_447

4. 4-Hydroxyphenylethanol:NAD+ oxidoreductase, EC 1.1.1.1
   NAD + Tyrosol <=> H+ + NADH + 4-Hydroxyphenylacetaldehyde  (cytosol)
   Genes: CP011968_1_1844 or CP011968_1_2867 or CP011968_1_2907 or CP011968_1_447

5. p-Methylbenzaldehyde:NADP+ oxidoreductase, EC 1.2.1.7
   H2O + NADP + p-Tolualdehyde <=> 2 H+ + NADPH + Toluate  (cytosol)
   Genes: CP011968_1_2153

6. Benzaldehyde dehydrogenase, EC 1.2.1.7
   H2O + NAD + p-Tolualdehyde <=> 2 H+ + NADH + Toluate  (cytosol)
   Genes: CP011968_1_2153

7. rxn03934, EC 1.2.1.7
   H2O + NADP + o-Tolualdehyde <=> 2 H+ + NADPH + o-Toluate  (cytosol)
   Genes: CP011968_1_2153

8. rxn03935, EC 1.2.1.7
   H2O + NADP + m-Tolualdehyde <=> 2 H+ + NADPH + m-toluate  (cytosol)
   Genes: CP011968_1_2153

9. 3-hydroxybenzaldehyde:NAD+ oxidoreductase, EC 1.2.1.28
   H2O + NAD + 3-Hydroxybenzaldehyde <=> 2 H+ + NADH + 3-Hydroxybenzoate  (cytosol)
   Genes: CP011968_1_2153 or CP011968_1_621

Genes: CP011968_1_2153, CP011968_1_621, CP011968_1_1844, CP011968_1_2867, CP011968_1_2907, CP011968_1_447